One subsystem of Model Exported from COBRA Toolbox (emilpaulitz/PCM), a genome-scale metabolic model of an organism or community that the file does not name: 4 reactions and 2 genes.

1. chorismate hydroxymutase, EC 5.4.4.2
   2 H+, proton + Chorismate + 2.85024 prot_Q9M9V6 => Isochorismate  (chloroplast)
   Genes: At1g18870

2. chorismate hydroxymutase (reversible), EC 5.4.4.2
   Isochorismate + 9.62747 prot_Q9M9V6 => 2 H+, proton + Chorismate  (chloroplast)
   Genes: At1g18870

3. chorismate hydroxymutase, EC 5.4.4.2
   2 H+, proton + Chorismate + 2.85887 prot_Q9S7H8 => Isochorismate  (chloroplast)
   Genes: At1g74710

4. chorismate hydroxymutase (reversible), EC 5.4.4.2
   Isochorismate + 9.65664 prot_Q9S7H8 => 2 H+, proton + Chorismate  (chloroplast)
   Genes: At1g74710

Subsystem: MetaCyc:salicylate biosynthesis II